# Phosphatidylcholine Biosynthesis PC(22:2(13Z,16Z)/18:4(6Z,9Z,12Z,15Z)) (SMP0150371, PW152040)

Organism: Bos taurus
Category: Metabolite Pathway / Metabolic
Propagated by homology from SMP0014864

## Description
Phosphatidylcholines (PC) are a class of phospholipids that incorporate a phosphocholine headgroup into a diacylglycerol backbone. They are the most abundant phospholipid in eukaryotic cell membranes and has both structural and signalling roles. In eukaryotes, there exist two phosphatidylcholine biosynthesis pathways: the Kennedy pathway and the methylation pathway. The Kennedy pathway begins with the direct phosphorylation of free choline into phosphocholine followed by conversion into CDP-choline and subsequently phosphatidylcholine. It is the major synthesis route in animals. The methylation pathway involves the 3 successive methylations of phosphatidylethanolamine to form phosphatidylcholine. The first reaction of the Kennedy pathway involves the cytosol-localized enzyme choline/ethanolamine kinase catalyzing the conversion of choline into phosphocholine. Second, choline-phosphate cytidylyltransferase, localized to the endoplasmic reticulum membrane, catalyzes the conversion of phosphocholine to CDP-choline. Last, choline/ethanolaminephosphotransferase catalyzes phosphatidylcholine biosynthesis from CDP-choline. It requires either magnesium or manganese ions as cofactors. A parallel Kennedy pathway forms phosphatidylethanolamine from ethanolamine - the only difference being a different enzyme, ethanolamine-phosphate cytidylyltransferase, catalyzing the second step. Phosphatidylethanolamine is also synthesized from phosphatidylserine in the mitochondrial membrane by phosphatidylserine decarboxylase. Phosphatidylethanolamine funnels into the methylation pathway in which phosphatidylethanolamine N-methyltransferase (PEMT) then catalyzes three sequential N-methylation steps to convert phosphatidylethanolamine to phosphatidylcholine. PEMT uses S-adenosyl-L-methionine as a methyl donor.

## Reactions among these elements
1. Ethanolamine + Adenosine triphosphate => O-Phosphoethanolamine + Adenosine diphosphate + Hydrogen Ion; catalysed by Choline/ethanolamine kinase
2. Cytidine triphosphate + O-Phosphoethanolamine => Pyrophosphate + CDP-ethanolamine; catalysed by Ethanolamine-phosphate cytidylyltransferase (PCYT2)
3. CDP-ethanolamine + DG(22:2(13Z,16Z)/18:4(6Z,9Z,12Z,15Z)/0:0) => Cytidine monophosphate + PE(22:2(13Z,16Z)/18:4(6Z,9Z,12Z,15Z)); catalysed by Choline/ethanolaminephosphotransferase
4. S-Adenosylmethionine + PE(22:2(13Z,16Z)/18:4(6Z,9Z,12Z,15Z)) => S-Adenosylhomocysteine + PE-NMe(22:2(13Z,16Z)/18:4(6Z,9Z,12Z,15Z)); catalysed by Phosphatidylethanolamine N-methyltransferase
5. PE-NMe(22:2(13Z,16Z)/18:4(6Z,9Z,12Z,15Z)) + S-Adenosylmethionine => PE-NMe2(22:2(13Z,16Z)/18:4(6Z,9Z,12Z,15Z)) + S-Adenosylhomocysteine; catalysed by Phosphatidylethanolamine N-methyltransferase
6. S-Adenosylmethionine + PE-NMe2(22:2(13Z,16Z)/18:4(6Z,9Z,12Z,15Z)) => S-Adenosylhomocysteine + PC(22:2(13Z,16Z)/18:4(6Z,9Z,12Z,15Z)); catalysed by Phosphatidylethanolamine N-methyltransferase
7. Choline + Adenosine triphosphate => Phosphorylcholine + Adenosine diphosphate; catalysed by Choline/ethanolamine kinase
8. Phosphorylcholine + Cytidine triphosphate + Hydrogen Ion => CDP-Choline + Pyrophosphate; catalysed by Choline-phosphate cytidylyltransferase (PCYT2)
9. CDP-Choline + DG(22:2(13Z,16Z)/18:4(6Z,9Z,12Z,15Z)/0:0) => Cytidine monophosphate + Hydrogen Ion + PC(22:2(13Z,16Z)/18:4(6Z,9Z,12Z,15Z)); catalysed by Choline/ethanolaminephosphotransferase
10. Phosphorylcholine => CDP-Choline; catalysed by Choline-phosphate cytidylyltransferase A (PCYT2)
11. PS(22:2(13Z,16Z)/18:4(6Z,9Z,12Z,15Z)) => PE(22:2(13Z,16Z)/18:4(6Z,9Z,12Z,15Z)) + Carbon dioxide; catalysed by Phosphatidylserine decarboxylase

## Proteins
Ethanolamine-phosphate cytidylyltransferase (PCYT2, Q5EA75); Phosphatidylethanolamine N-methyltransferase (PEMT, Q7YRH6); Choline-phosphate cytidylyltransferase; Choline/ethanolamine kinase; Choline/EthanolaminePhosphoTransferase

## Genes in the diagram
CHKA, CHPT1

## Metabolites
Adenosine diphosphate; Adenosine triphosphate; Carbon dioxide; CDP-Choline; CDP-ethanolamine; Choline; Cytidine monophosphate; Cytidine triphosphate; DG(22:2(13Z,16Z)/18:4(6Z,9Z,12Z,15Z)/0:0); Ethanolamine; Hydrogen Ion; O-Phosphoethanolamine; PC(22:2(13Z,16Z)/18:4(6Z,9Z,12Z,15Z)); PE(22:2(13Z,16Z)/18:4(6Z,9Z,12Z,15Z)); PE-NMe(22:2(13Z,16Z)/18:4(6Z,9Z,12Z,15Z)); PE-NMe2(22:2(13Z,16Z)/18:4(6Z,9Z,12Z,15Z)); Phosphorylcholine; PS(22:2(13Z,16Z)/18:4(6Z,9Z,12Z,15Z)); Pyrophosphate; S-Adenosylhomocysteine; S-Adenosylmethionine

## References
PMID 16305752, PMID 19393038, PMID 6859873